1262957.0 (lanl/friendlyNets): Cysteine and methionine metabolism
Organism: Ruminococcus sp. CAG:382
19 reactions and 9 genes.
The model file names no subsystems; reactions are grouped by the subsystem or pathway that their identifiers have in BiGG, VMH, KEGG or MetaCyc, so a group may be only a fragment of its pathway.

1. acetyl-CoA:L-serine O-acetyltransferase (rxn00423_c0), EC 2.3.1.30
   Acetyl-CoA + L-Serine -> CoA + O-Acetyl-L-serine  (cytosol)
   Genes: CDD02965.1

2. O3-acetyl-L-serine:hydrogen-sulfide 2-amino-2-carboxyethyltransferase (rxn00649_c0), EC 2.5.1.47, 2.5.1.65
   H2S + O-Acetyl-L-serine -> Acetate + L-Cysteine  (cytosol)
   Genes: CDD02019.1

3. O-Acetyl-L-homoserine succinate-lyase (adding cysteine) (rxn02302_c0), EC 2.5.1.48
   L-Cysteine + O-Acetyl-L-homoserine <-> Acetate + H+ + Cystathionine  (cytosol)
   Genes: CDD04541.1

4. RXN-721 (rxn28338_c0)
   L-Cysteine + O-Acetyl-L-homoserine <-> Acetate + H+ + (2R)-2-azaniumyl-4-{[(2R)-2-azaniumyl-2-carboxylatoethyl]sulfanyl}butanoate  (cytosol)
   Genes: CDD04541.1

5. O-Succinyl-L-homoserine succinate-lyase (adding cysteine) (rxn15395_c0), EC 2.5.1.48, 4.2.99.9
   L-Cysteine + O-Succinyl-L-homoserine <-> Succinate + H+ + (2R)-2-azaniumyl-4-{[(2R)-2-azaniumyl-2-carboxylatoethyl]sulfanyl}butanoate  (cytosol)
   Genes: CDD04541.1 or CDD04491.1

6. L-Cysteine:2-oxoglutarate aminotransferase (rxn00647_c0), EC 2.6.1.1, 2.6.1.3
   2-Oxoglutarate + L-Cysteine <-> Mercaptopyruvate + L-Glutamate  (cytosol)
   Genes: CDD04575.1

7. 3-Mercaptopyruvate:cyanide sulfurtransferase (rxn02229_c0), EC 2.8.1.2
   Sulfite + Mercaptopyruvate -> Pyruvate + H2S2O3  (cytosol)

8. O-acetyl-L-homoserine acetate-lyase (L-homocysteine forming) (rxn06078_c0)
   O-Acetyl-L-homoserine + H2S2O3 + trdrd -> Acetate + H+ + Sulfite + Homocysteine + trdox  (cytosol)
   Genes: CDD04491.1

9. L-cysteine:2-oxoglutarate aminotransferase (rxn15091_c0), EC 2.6.1.1
   2-Oxoglutarate + L-Cysteine -> D-Glutamate + Mercaptopyruvate  (cytosol)

10. Methylthioadenosine methylthioribohydrolase (rxn01021_c0), EC 3.2.2.16, 3.2.2.9
   5-Methylthioadenosine + H2O <-> Adenine + 5-Methylthio-D-ribose  (cytosol)
   Genes: CDD02244.1 and CDD02244.1

11. S-Adenosyl-L-homocysteine homocysteinylribohydrolase (rxn00143_c0), EC 3.2.2.9
   S-Adenosyl-homocysteine + H2O <-> Adenine + S-Ribosylhomocysteine  (cytosol)
   Genes: CDD02244.1

12. 5-Methylthio-5-deoxy-D-ribose-1-phosphate ketol-isomerase (rxn03057_c0), EC 5.3.1.23
   methylthioribose-1-phosphate <-> methylthioribulose-1-phosphate  (cytosol)
   Genes: CDD02370.1

13. ATP:L-methionine S-adenosyltransferase (rxn00126_c0), EC 2.5.1.6
   H2O + ATP + L-Methionine -> S-Adenosyl-L-methionine + Phosphate + PPi + H+  (cytosol)
   Genes: CDD03041.1

14. O-acetyl-L-homoserine:hydrogen sulfide S-(3-amino-3-carboxypropyl)transferase (rxn00952_c0), EC 2.5.1.49, 4.2.99.10
   H2S + O-Acetyl-L-homoserine -> Acetate + Homocysteine  (cytosol)
   Genes: CDD04491.1

15. Succinyl-CoA:L-homoserine O-succinyltransferase (rxn01304_c0), EC 2.3.1.46
   Succinyl-CoA + L-Homoserine -> CoA + O-Succinyl-L-homoserine  (cytosol)
   Genes: CDD02180.1

16. O4-succinyl-L-homoserine:hydrogen sulfide S-(3-amino-3-carboxypropyl)transferase (rxn05957_c0), EC 2.5.1.-, 2.5.1.48
   O-Succinyl-L-homoserine + H2S -> Succinate + Homocysteine  (cytosol)
   Genes: CDD04541.1 or CDD04491.1

17. O-Succinyl-L-homoserine succinate-lyase (deaminating; 2-oxobutanoate-forming) (rxn00740_c0), EC 2.5.1.48, 4.3.1.-
   H2O + O-Succinyl-L-homoserine -> 2-Oxobutyrate + NH3 + Succinate + H+  (cytosol)
   Genes: CDD04541.1

18. 5-Methyltetrahydrofolate:L-homocysteine S-methyltransferase (rxn00693_c0), EC 2.1.1.13
   L-Methionine + Tetrahydrofolate -> Homocysteine + 5-Methyltetrahydrofolate  (cytosol)

19. S-Adenosyl-L-homocysteine hydrolase (rxn00141_c0), EC 3.3.1.1
   H2O + S-Adenosyl-homocysteine -> Homocysteine + Adenosine  (cytosol)

Genes: CDD02965.1, CDD02244.1, CDD02019.1, CDD02370.1, CDD04541.1, CDD04491.1, CDD03041.1, CDD04575.1, CDD02180.1